One subsystem of SRR9206341.asm1 (Gibbons-Lab/2021_microbiome_course_data), a genome-scale metabolic model of an organism or community that the file does not name: 34 reactions and 20 genes.
The model file names no subsystems; reactions are grouped by the subsystem or pathway that their identifiers have in BiGG, VMH, KEGG or MetaCyc, so a group may be only a fragment of its pathway.

- Acetaldehyde [extracellular space] ⇌ Acetaldehyde [cytosol]. Acetaldehyde reversible transport, spontaneous (no gene).
- N-Acetyl-L-glutamate [cytosol] ⇌ N-Acetyl-L-glutamate [extracellular space]. Transport of N-Acetyl-L-Glutamate, Diffusion, no gene assigned.
- N-Acetyl-D-mannosamine [extracellular space] + Phosphoenolpyruvate [cytosol] → N-Acetyl-D-mannosamine 6-phosphate [cytosol] + Pyruvate [cytosol]. N-acetyl-D-mannosamine transport via PTS, encoded by k141_45_62.
- 2-Oxoglutarate [extracellular space] + H+ [extracellular space] → 2-Oxoglutarate [cytosol] + H+ [cytosol]. 2 oxoglutarate reversible transport via symport, encoded by k141_12_74.
- L-Alanine [extracellular space] + H+ [extracellular space] → L-Alanine [cytosol] + H+ [cytosol]. L alanine reversible transport via proton symport, encoded by k141_51_233.
- L-Alanine [extracellular space] + Sodium [extracellular space] → L-Alanine [cytosol] + Sodium [cytosol]. Alanine-Sodium symporter, encoded by k141_51_233 or k141_51_314.
- L-Asparagine [extracellular space] + Sodium [extracellular space] → L-Asparagine [cytosol] + Sodium [cytosol]. L-asparagine transport in via sodium symport, encoded by k141_51_314.
- Benzoate [extracellular space] ⇌ Benzoate [cytosol]. Benzoate transport (diffusion), spontaneous (no gene).
- ATP [cytosol] + 2 Calcium [cytosol] + H2O [cytosol] → ADP [cytosol] + 2 Calcium [extracellular space] + H+ [extracellular space] + Phosphate [cytosol]. CAATPS, encoded by k141_39_9.
- CO2 [extracellular space] ⇌ CO2 [cytosol]. CO2 transporter via diffusion, encoded by k141_33_77 (can also be spontaneous).
- Fe2+ [extracellular space] → Fe2+ [cytosol]. Iron  II  transport, encoded by k141_44_157 or k141_45_44 or k141_69_209 or k141_9_86.
- Formate [cytosol] → Formate [extracellular space]. Formate transport via diffusion, encoded by k141_67_64.
- Glycolaldehyde [extracellular space] ⇌ Glycolaldehyde [cytosol]. Glycoaldehydye reversible transport, no gene assigned.
- D-Glyceraldehyde [extracellular space] ⇌ D-Glyceraldehyde [cytosol]. Glyceraldehyde facilitated diffusion, encoded by k141_33_77.
- Glycerol [cytosol] ⇌ Glycerol [extracellular space]. Glycerol transport via channel, encoded by k141_33_77.
- Glycine [extracellular space] + H+ [extracellular space] → Glycine [cytosol] + H+ [cytosol]. Glycine reversible transport via proton symport, encoded by k141_51_233.
- Glycine [extracellular space] + Sodium [extracellular space] → Glycine [cytosol] + Sodium [cytosol]. Glycine transport via sodium symport, encoded by k141_51_233 or k141_51_314.
- Guanine [extracellular space] ⇌ Guanine [cytosol]. Guanine transport, encoded by k141_33_33.
- H2O [extracellular space] ⇌ H2O [cytosol]. H2O transport via diffusion, encoded by k141_33_77 (can also be spontaneous).
- H+ [extracellular space] + Lactose [extracellular space] → H+ [cytosol] + Lactose [cytosol]. Lactose transport via proton symport, no gene assigned.
- H+ [extracellular space] + D-Mannose [extracellular space] → H+ [cytosol] + D-Mannose [cytosol]. D mannose transport in via proton symport, encoded by k141_48_19 or k141_51_205.
- H+ [extracellular space] + Melibiose [extracellular space] → H+ [cytosol] + Melibiose [cytosol]. Melibiose transport in via symport, no gene assigned.
- Nicotinate [extracellular space] ⇌ Nicotinate [cytosol]. Nicotinic acid transport, no gene assigned.
- H+ [extracellular space] + Sodium [cytosol] → H+ [cytosol] + Sodium [extracellular space]. Sodium proton antiporter  HNA is 11, encoded by k141_39_43 or k141_39_80 or k141_50_34 or k141_60_19.
- Nicotinamide [extracellular space] ⇌ Nicotinamide [cytosol]. Nicotinamide acid uptake, no gene assigned.
- Ammonium [extracellular space] ⇌ Ammonium [cytosol]. Ammonia reversible transport, encoded by k141_33_77.
- Nitric oxide [extracellular space] ⇌ Nitric oxide [cytosol]. NO transport (diffusion), no gene assigned.
- Octadecenoate (n-C18:1) [extracellular space] ⇌ Octadecenoate (n-C18:1) [cytosol]. Octadecenoate  n C181  transport in via uniport, no gene assigned.
- Protoheme [extracellular space] ⇌ Protoheme [cytosol]. Heme transport, no gene assigned.
- H+ [extracellular space] + Phosphate [extracellular space] → H+ [cytosol] + Phosphate [cytosol]. Phosphate reversible transport via symport, encoded by k141_51_238.
- H+ [extracellular space] + Spermidine [cytosol] → H+ [cytosol] + Spermidine [extracellular space]. Spermidine transport in via proton antiport, encoded by k141_44_15.
- Thymine [extracellular space] ⇌ Thymine [cytosol]. Thymine reversible transport via facilated diffusion, encoded by k141_33_33.
- Uracil [extracellular space] ⇌ Uracil [cytosol]. Uracil transport via facilated diffusion, encoded by k141_33_33.
- Urea [extracellular space] ⇌ Urea [cytosol]. Urea transport via facilitate diffusion, no gene assigned.

Genes: k141_45_62, k141_12_74, k141_51_233, k141_51_314, k141_39_9, k141_33_77, k141_44_157, k141_45_44, k141_69_209, k141_9_86, k141_67_64, k141_33_33, k141_48_19, k141_51_205, k141_39_43, k141_39_80, k141_50_34, k141_60_19, k141_51_238, k141_44_15

Subsystem: Transport, extracellular